One subsystem of AGORA2 Actinomyces sp ICM39, a genome-scale metabolic model of Actinomyces sp ICM39, version 2.01: 9 reactions and 9 genes.

1. glutamate-1-semialdehyde aminotransferase, EC 5.4.3.8
   L-Glutamate 1-semialdehyde <-> 5-Amino-4-oxopentanoate  (cytosol)
   Genes: HMPREF1137_RS01990
   MetaNetX MNXR2422

2. Porphobilinogen Synthase, EC 4.2.1.24
   2 5-Amino-4-oxopentanoate -> 2 H2O + H+ + Porphobilinogen  (cytosol)
   Genes: HMPREF1137_RS01995
   Rhea 24067; KEGG R00036; MetaNetX MNXR103095

3. Hydroxymethylbilane Synthase, EC 2.5.1.61, 4.3.1.8
   H2O + 4 Porphobilinogen -> Hydroxymethylbilane + 4 Ammonium  (cytosol)
   Genes: HMPREF1137_RS02005
   Rhea 13188; KEGG R00084; MetaNetX MNXR100658

4. Uroporphyrinogen-Iii Synthase, EC 4.2.1.75
   Hydroxymethylbilane -> H2O + Uroporphyrinogen III  (cytosol)
   Genes: HMPREF1137_RS02000
   KEGG R03165; MetaNetX MNXR105139

5. Uroporphyrinogen Decarboxylase (Uroporphyrinogen Iii), EC 4.1.1.37
   4 H+ + Uroporphyrinogen III -> 4 CO2 + Coproporphyrinogen III  (cytosol)
   Genes: HMPREF1137_RS03230
   KEGG R03197; MetaNetX MNXR105140

6. Coproporphyrinogen Oxidase (O2 Required), EC 1.3.3.3
   Coproporphyrinogen III + 2 H+ + O2 -> 2 CO2 + 2 H2O + Protoporphyrinogen IX  (cytosol)
   Genes: HMPREF1137_RS03325
   Rhea 18260; KEGG R03220; MetaNetX MNXR96880

7. protoporphyrin hydrolase, EC 1.3.3.4
   3 O2 + 2 Protoporphyrinogen IX -> 6 H2O + 2 Protoporphyrin  (cytosol)
   Genes: HMPREF1137_RS03225
   MetaNetX MNXR69777

8. Ferrochelatase, Cytosol
   Fe2+ + Protoporphyrin -> 2 H+ + Protoheme  (cytosol)
   Genes: HMPREF1137_RS06445 or HMPREF1137_RS05870
   MetaNetX MNXR70157

9. uroporphyrinogen decarboxylase (uroporphyrinogen I), EC 4.1.1.37
   UroporphyrinogenI + 4 H+ -> 4 CO2 + Coproporphyrinogen I  (cytosol)
   Genes: HMPREF1137_RS03230
   MetaNetX MNXR5289

Subsystem: Heme synthesis